siroheme biosynthesis in an organism or community that the file does not name
Subsystem of ecoli_k12 (kshitijtandon/fisabio-gapseq-workshop), a genome-scale metabolic model of an organism or community that the file does not name. It holds 5 reactions and 1 gene.

1. S-Adenosyl-L-methionine:uroporphyrin-III C-methyltransferase, EC 2.1.1.107
   2 S-Adenosyl-L-methionine + UroporphyrinogenIII <-> H+ + 2 S-Adenosyl-homocysteine + Precorrin 2  (cytosol)
   Genes: NP_417827.1
   KEGG R03194; MetaNetX MNXR105137

2. S-adenosyl-L-methionine:uroporphyrinogen-III C-methyltransferase, EC 2.1.1.107
   S-Adenosyl-L-methionine + UroporphyrinogenIII <-> H+ + S-Adenosyl-homocysteine + Precorrin 1  (cytosol)
   Genes: NP_417827.1
   KEGG R07237; MetaNetX MNXR110922

3. S-adenosyl-L-methionine:precorrin-1 C-methyltransferase, EC 2.1.1.107
   S-Adenosyl-L-methionine + Precorrin 1 <-> S-Adenosyl-homocysteine + Precorrin 2  (cytosol)
   Genes: NP_417827.1
   KEGG R07238; MetaNetX MNXR110923

4. S-Adenosyl-L-methionine:uroporphyrin-III C-methyltransferase, EC 1.3.1.76
   NAD + Precorrin 2 -> 2 H+ + NADH + Sirohydrochlorin  (cytosol)
   Genes: NP_417827.1
   KEGG R03947; MetaNetX MNXR104373

5. S-Adenosyl-L-methionine:uroporphyrin-III C-methyltransferase, EC 4.99.1.4
   Fe2+ + Sirohydrochlorin -> 2 H+ + Siroheme  (cytosol)
   Genes: NP_417827.1
   KEGG R02864; MetaNetX MNXR104375